Fatty Acid Degradation in an organism or community that the file does not name
Subsystem of carve_gram_Btheta (inestm28/BioinformaticsDissertation2022), a genome-scale metabolic model of an organism or community that the file does not name. It holds 5 reactions and 2 genes.
The model file names no subsystems; reactions are grouped by the subsystem or pathway that their identifiers have in BiGG, VMH, KEGG or MetaCyc, so a group may be only a fragment of its pathway.

1. Acyl-CoA dehydrogenase (butanoyl-CoA) (ACOAD1), EC 1.3.1.44, 1.3.1.9, 1.3.99.2
   Crotonoyl-CoA + H+ + NADH -> Butanoyl-CoA + NAD+  (cytosol)
   Genes: WP_008763249.1

2. Acyl-CoA dehydrogenase (hexanoyl-CoA) (ACOAD2), EC 1.3.1.44
   H+ + Trans-Hex-2-enoyl-CoA + NADH <-> Hexanoyl-CoA (n-C6:0CoA) + NAD+  (cytosol)
   Genes: WP_008763249.1

3. Acyl-CoA dehydrogenase (octanoyl-CoA) (ACOAD3), EC 1.3.99.3
   NAD+ + Octanoyl-CoA (n-C8:0CoA) <-> H+ + NADH + Trans-Oct-2-enoyl-CoA  (cytosol)
   Genes: WP_008763249.1

4. Fatty acid  CoA ligase  tetradecanoate (FACOAL140)
   ATP + CoA + Tetradecanoate (n-C14:0) -> AMP + Diphosphate + Tetradecanoyl-CoA (n-C14:0CoA)  (cytosol)
   Genes: WP_011108477.1

5. Acyl-CoA dehydrogenase (tetradecanoyl-CoA) (ACOAD6), EC 1.3.99.3
   NAD+ + Tetradecanoyl-CoA (n-C14:0CoA) <-> H+ + NADH + Trans-Tetradec-2-enoyl-CoA  (cytosol)
   Genes: WP_008763249.1